BI_AH_community (m-3-lab/giFBA): Fatty acid elongation
Organism: Bifidobacterium longum subsp. infantis ATCC 15697 = JCM 1222 = DSM 20088
12 reactions and 2 genes.
The model file names no subsystems; reactions are grouped by the subsystem or pathway that their identifiers have in BiGG, VMH, KEGG or MetaCyc, so a group may be only a fragment of its pathway.

reaction | equation | compartment | EC | gene rule | PMID
acetyl-CoA C-acyltransferase (butanoyl-CoA) (r) | Butanoyl-CoA + Acetyl-CoA <-> 3-Oxohexanoyl-CoA + CoA | c__AH | 2.3.1.16 | 411469.3.peg.60 or 411469.3.peg.60 | -
3-hydroxyacyl-CoA dehydrogenase (3-oxohexanoyl-CoA) | 3-Oxohexanoyl-CoA + H+ + NADH <-> (S)-3-Hydroxyhexanoyl-CoA + NAD+ | c__AH | 1.1.1.35 | 411469.3.peg.62 | -
acetyl-CoA C-acyltransferase (hexanoyl-CoA) (r) | Hexanoyl-CoA (n-C6:0CoA) + Acetyl-CoA <-> 3-Oxooctanoyl-CoA + CoA | c__AH | 2.3.1.16 | 411469.3.peg.60 | -
3-hydroxyacyl-CoA dehydrogenase (3-oxooctanoyl-CoA) | 3-Oxooctanoyl-CoA + H+ + NADH <-> (S)-3-Hydroxyoctanoyl-CoA + NAD+ | c__AH | 1.1.1.35 | 411469.3.peg.62 | -
acetyl-CoA C-acyltransferase (octanoyl-CoA) (r) | Octanoyl-CoA (n-C8:0CoA) + Acetyl-CoA <-> 3-Oxodecanoyl-CoA + CoA | c__AH | 2.3.1.16 | 411469.3.peg.60 | -
3-hydroxyacyl-CoA dehydrogenase (3-oxodecanoyl-CoA) | 3-Oxodecanoyl-CoA + H+ + NADH <-> (S)-3-Hydroxydecanoyl-CoA + NAD+ | c__AH | 1.1.1.35 | 411469.3.peg.62 | -
acetyl-CoA C-acyltransferase (decanoyl-CoA) (r) | Decanoyl-CoA (n-C10:0CoA) + Acetyl-CoA <-> 3-Oxododecanoyl-CoA + CoA | c__AH | 2.3.1.16 | 411469.3.peg.60 | -
3-hydroxyacyl-CoA dehydrogenase (3-oxododecanoyl-CoA) | 3-Oxododecanoyl-CoA + H+ + NADH <-> (S)-3-Hydroxydodecanoyl-CoA + NAD+ | c__AH | 1.1.1.35 | 411469.3.peg.62 | -
acetyl-CoA C-acyltransferase (dodecanoyl-CoA) (r) | Dodecanoyl-CoA (n-C12:0CoA) + Acetyl-CoA <-> 3-Oxotetradecanoyl-CoA + CoA | c__AH | 2.3.1.16 | 411469.3.peg.60 | -
3-hydroxyacyl-CoA dehydrogenase (3-oxotetradecanoyl-CoA) | 3-Oxotetradecanoyl-CoA + H+ + NADH <-> (S)-3-Hydroxytetradecanoyl-CoA + NAD+ | c__AH | 1.1.1.35 | 411469.3.peg.62 | -
acetyl-CoA C-acyltransferase (tetradecanoyl-CoA) (r) | Tetradecanoyl-CoA (n-C14:0CoA) + Acetyl-CoA <-> 3-oxopalmitoyl-CoA(4-) + CoA | c__AH | 2.3.1.16 | 411469.3.peg.60 | -
3-hydroxyacyl-CoA dehydrogenase (3-oxohexadecanoyl-CoA) | 3-oxopalmitoyl-CoA(4-) + H+ + NADH <-> (S)-3-Hydroxyhexadecanoyl-CoA + NAD+ | c__AH | 1.1.1.35 | 411469.3.peg.62 | -

Genes: 411469.3.peg.60, 411469.3.peg.62